One subsystem of 1054460.4 (emmamglass/ProbioticsAndWomensHealth), a genome-scale metabolic model of Streptococcus pseudopneumoniae IS7493: 14 reactions and 18 genes.
The model file names no subsystems; reactions are grouped by the subsystem or pathway that their identifiers have in BiGG, VMH, KEGG or MetaCyc, so a group may be only a fragment of its pathway.
Identifiers like fbe:FF125_09250 are KEGG genes, often of other species, which seem to stand in for this genome's matching genes.

reaction | equation | compartment | EC | gene rule | PMID
chitobiose N-acetylglucosaminohydrolase | Chitobiose + H2O ⇌ 2 N-Acetyl-beta-D-glucosamine | cytosol | 3.2.1.52 | fbe:FF125_09250 or std:SPPN_10995 or rmr:Rmar_0925 or vig:BKP57_05100 or std:SPPN_00830 or aswu:HUW51_05890 | -
N-Acetylneuraminate pyruvate-lyase (N-acetyl-D-mannosamine-forming) | 5-acetamido-3,5-dideoxy-D-glycero-beta-D-galacto-non-2-ulopyranosonate ⇌ N-Acetyl-D-mannosamine + Pyruvate | cytosol | 4.1.3.3 | std:SPPN_08165 | -
N-Acetyl-D-glucosamine-6-phosphate amidohydrolase | N-Acetyl-D-glucosamine 6-phosphate + H2O ⇌ Acetate + D-Glucosamine phosphate | cytosol | 3.5.1.25 | std:SPPN_09270 | -
Phosphoglucosamine Mutase | D-Glucosamine phosphate ⇌ D-Glucosamine1-phosphate | cytosol | 5.4.2.10 | std:SPPN_07650 | -
Glucosamine-1-Phosphate N-Acetyltransferase | Acetyl-CoA + D-Glucosamine1-phosphate → CoA + H+ + N-Acetyl-D-glucosamine1-phosphate | cytosol | 2.3.1.157 | std:SPPN_04980 | -
Udp-N-Acetylglucosamine Diphosphorylase | N-Acetyl-D-glucosamine1-phosphate + UTP ⇌ PPi + UDP-N-acetylglucosamine | cytosol | 2.7.7.23 | std:SPPN_04980 | -
Udp-N-Acetylglucosamine Hydro-Lyase (Inverting; Udp-2-Acetamido-2,6-Dideoxy-Beta-L-Arabino-Hexos-4-Ulose-Forming) | UDP-N-acetylglucosamine → UDP-2-acetamido-2,6-dideoxy-beta-L-arabino-4-hexulose + H2O | cytosol | 4.2.1.115 | gah:GAH_01467 | -
Phosphoenolpyruvate:Udp-N-Acetyl-D-Glucosamine 1-Carboxyvinyl-Transferase | UDP-N-acetylglucosamine + Phosphoenolpyruvate → UDP-N-acetylglucosamine enolpyruvate + Phosphate | cytosol | 2.5.1.7 | std:SPPN_10090 or std:SPPN_05230 | -
UDP-N-acetylmuramate:NADP+ oxidoreductase | NADP + UDP-MurNAc ⇌ NADPH + H+ + UDP-N-acetylglucosamine enolpyruvate | cytosol | 1.1.1.158, 1.3.1.98 | smb:smi_0742 | -
UDP-N-acetylmuramate:NADP+ oxidoreductase | UDP-MurNAc + NAD ⇌ NADH + H+ + UDP-N-acetylglucosamine enolpyruvate | cytosol | 1.1.1.158, 1.3.1.98 | smb:smi_0742 | -
UDP-N-acetyl-D-glucosamine 2-epimerase | UDP-N-acetylglucosamine ⇌ UDP-N-acetyl-D-mannosamine | cytosol | 5.1.3.14 | - | -
D-Glucosamine-6-Phosphate Aminohydrolase (Ketol Isomerizing) | H2O + D-Glucosamine phosphate ⇌ NH3 + 6-O-phosphonato-beta-D-fructofuranose | cytosol | 3.5.99.6 | std:SPPN_07045 | -
N-Acetyl-D-glucosamine 6-phosphate 2-epimerase | N-Acetyl-D-glucosamine 6-phosphate ⇌ N-Acetylmannosamine 6-phosphate | cytosol | 5.1.3.9 | spv:SPH_1791 or len:LEP3755_23670 | -
rxn07474 | UDP-L-Ara4O + L-Glutamate ⇌ UDP-L-Ara4N + 2-Oxoglutarate | cytosol | 2.6.1.87, 2.6.1.92 | dor:Desor_5325 | -

Subsystem: Amino sugar and nucleotide sugar metabolism